AGORA2 Helicobacter pylori SJM180: Glycolysis/gluconeogenesis
Organism: Helicobacter pylori SJM180
21 reactions and 20 genes.
Reactions are grouped by the subsystem they have in other AGORA2 strains.

1. Acetyl Coenzyme A Synthetase (ACS), EC 6.2.1.1
   Acetate + ATP + CoA -> Acetyl-CoA + AMP + Diphosphate  (cytoplasm)
   Genes: HPSJM_RS02025 or WP_001175416.1

2. pyruvate dehydrogenase (dihydrolipoamide) reversible (PDHbr), EC 2.3.1.12
   S-Acetyldihydrolipoamide + CoA <-> Acetyl-CoA + dihydrolipoamide  (cytoplasm)

3. pyruvate dehydrogenase (dihydrolipoamide dehydrogenase) (PDHc), EC 1.8.1.4
   dihydrolipoamide + NAD+ -> H+ + lipoamide + NADH  (cytoplasm)

4. pyruvate dehydrogenase (lipoamide) (PDHa), EC 1.2.4.1
   H+ + lipoamide + Pyruvate -> S-Acetyldihydrolipoamide + CO2  (cytoplasm)

5. alcohol dehydrogenase (ethanol) (ALCD2x), EC 1.1.1.1, 1.1.1.71
   Ethanol + NAD+ <-> Acetaldehyde + H+ + NADH  (cytoplasm)
   Genes: HPSJM_RS05265 or HPSJM_RS05265

6. Enolase (ENO), EC 4.2.1.11
   D-Glycerate 2-phosphate <-> H2O + Phosphoenolpyruvate  (cytoplasm)
   Genes: 765962.4.169_3.peg

7. Fructose-Bisphosphate Aldolase (FBA), EC 4.1.2.13
   D-Fructose 1,6-bisphosphate <-> Dihydroxyacetone phosphate + Glyceraldehyde 3-phosphate  (cytoplasm)
   Genes: 765962.4.189_5.peg

8. Triose-Phosphate Isomerase (TPI), EC 5.3.1.1
   Dihydroxyacetone phosphate <-> Glyceraldehyde 3-phosphate  (cytoplasm)
   Genes: 765962.4.210_45.peg

9. Glyceraldehyde-3-Phosphate Dehydrogenase (GAPD), EC 1.2.1.12, 1.2.1.59
   Glyceraldehyde 3-phosphate + NAD+ + phosphate <-> 3-Phospho-D-glyceroyl phosphate + H+ + NADH  (cytoplasm)
   Genes: 765962.4.1350_11.peg or 765962.4.933_11.peg

10. Diphosphoglyceromutase (DPGM), EC 5.4.2.4
   3-Phospho-D-glyceroyl phosphate <-> 2,3-bisphosphonato-D-glycerate(5-) + H+  (cytoplasm)
   Genes: HPSJM_RS06175

11. Phosphoglycerate Kinase (PGK), EC 2.7.2.3
   3-Phospho-D-glycerate + ATP <-> 3-Phospho-D-glyceroyl phosphate + ADP  (cytoplasm)
   Genes: 765962.4.1349_30.peg

12. Fructose-Bisphosphatase (FBP), EC 3.1.3.11
   D-Fructose 1,6-bisphosphate + H2O -> D-Fructose 6-phosphate + phosphate  (cytoplasm)
   Genes: 765962.4.1590_8.peg

13. beta-D-Glucose 6-phosphate ketol-isomerase (G6PI3), EC 5.3.1.9
   beta-D-glucose 6-phosphate <-> D-Fructose 6-phosphate  (cytoplasm)
   Genes: HPSJM_RS05595 or WP_000957622.1

14. Glucose-6-Phosphate Isomerase (PGI), EC 5.3.1.9
   D-Glucose 6-phosphate <-> D-Fructose 6-phosphate  (cytoplasm)
   Genes: 765962.4.1158_27.peg

15. Hexokinase (D-Glucose:ATP) (HEX1), EC 2.7.1.1, 2.7.1.2
   ATP + D-glucose -> ADP + D-Glucose 6-phosphate + H+  (cytoplasm)
   Genes: HPSJM_RS05260 or WP_001126912.1

16. alpha-D-Glucose 6-phosphate ketol-isomerase (G6PI), EC 5.3.1.9
   D-Glucose 6-phosphate <-> beta-D-glucose 6-phosphate  (cytoplasm)
   Genes: WP_000957622.1 or HPSJM_RS05595

17. Phosphoglucomutase (PGMT), EC 5.4.2.2, 5.4.2.5, 5.4.2.8
   D-Glucose 1-phosphate <-> D-Glucose 6-phosphate  (cytoplasm)
   Genes: HPSJM_RS06175

18. ATPD-glucose 6-phosphotransferase (HEXb), EC 2.7.1.1
   ATP + beta D-glucose -> ADP + beta-D-glucose 6-phosphate + H+  (cytoplasm)
   Genes: HPSJM_RS05260 or WP_001126912.1

19. Phosphofructokinase (PFK_2), EC 2.7.1.11
   ATP + D-Tagatose 6-phosphate -> ADP + H+ + D-Tagatose 1,6-biphosphate  (cytoplasm)
   Genes: WP_000150049.1

20. Phosphoglycerate Mutase (PGM), EC 5.4.2.1, 5.4.2.11, 5.4.2.12
   D-Glycerate 2-phosphate <-> 3-Phospho-D-glycerate  (cytoplasm)
   Genes: 765962.4.992_34.peg

21. phosphoenolpyruvate synthase (PPS), EC 2.7.9.2
   ATP + H2O + Pyruvate -> AMP + 2 H+ + Phosphoenolpyruvate + phosphate  (cytoplasm)
   Genes: HPSJM_RS00615 or WP_001269186.1

Genes: HPSJM_RS02025, WP_001175416.1, HPSJM_RS05265, HPSJM_RS06175, 765962.4.169_3.peg, 765962.4.189_5.peg, 765962.4.1590_8.peg, WP_000957622.1, HPSJM_RS05595, 765962.4.1350_11.peg, 765962.4.933_11.peg, HPSJM_RS05260, WP_001126912.1, WP_000150049.1, 765962.4.1158_27.peg, 765962.4.1349_30.peg, 765962.4.992_34.peg, HPSJM_RS00615, WP_001269186.1, 765962.4.210_45.peg